Fructose and mannose metabolism in Yarrowia lipolytica CLIB122
Subsystem of BOFsensitivity_Yl (jdtibochab/sensitivityAnalysis), a genome-scale metabolic model of Yarrowia lipolytica CLIB122. It holds 11 reactions and 10 genes.

reaction | equation | compartment | EC | gene rule | PMID
D-fructose 1-phosphate D-glyceraldehyde-3-phosphate-lyase | D-Fructose 1-phosphate <-> D-Glyceraldehyde + Dihydroxyacetone phosphate | cytosol | - | YALI0E26004g | -
D-sorbitol dehydrogenase (D-fructose producing) | NAD+ + D-Sorbitol -> H+ + NADH + D-Fructose | cytosol | - | YALI0E12463g | -
hexokinase (D-fructose:ATP) | ATP + D-Fructose <-> H+ + ADP + D-Fructose 6-phosphate | cytosol | - | YALI0B22308g | -
6-phosphofructo-2-kinase | ATP + D-Fructose 6-phosphate -> H+ + ADP + beta-D-fructose 2,6-bisphosphate | cytosol | - | YALI0F27885g or YALI0D21010g | -
fructose-2,6-bisphosphate 2-phosphatase | H2O + beta-D-fructose 2,6-bisphosphate -> Phosphate + D-Fructose 6-phosphate | cytosol | - | YALI0E17633g | -
mannose-6-phosphate isomerase | D-Mannose 6-phosphate <-> D-Fructose 6-phosphate | cytosol | - | YALI0B18348g | -
mannitol dehydrogenase | NADP+ + D-Mannitol <-> H+ + NADPH + D-Fructose | cytosol | - | YALI0B16192g | -
hexokinase (D-mannose:ATP) | ATP + D-Mannose -> H+ + ADP + D-Mannose 6-phosphate | cytosol | - | YALI0B22308g | -
phosphomannomutase | D-Mannose 1-phosphate <-> D-Mannose 6-phosphate | cytosol | - | YALI0D13112g | -
L-sorbitol dehydrogenase (L-sorbose-producing) | NAD+ + L Sorbitol -> H+ + NADH + L Sorbose | cytosol | - | YALI0E12463g | -
mannose-1-phosphate guanylyltransferase | H+ + GTP + D-Mannose 1-phosphate -> Diphosphate + GDP-D-mannose | cytosol | - | YALI0C06490g | -

Genes: YALI0F27885g, YALI0D21010g, YALI0E26004g, YALI0E12463g, YALI0E17633g, YALI0B22308g, YALI0C06490g, YALI0B18348g, YALI0D13112g, YALI0B16192g